PRO transport in Acinetobacter baumannii strain 470.1869
Subsystem of iCN718 strain model 470.1869, a genome-scale metabolic model of Acinetobacter baumannii strain 470.1869. It holds 3 reactions and 4 genes.

1. L-proline transport via ABC system
   ATP C10H12N5O13P3 [cytosol] + H2O [cytosol] + L-Proline [extracellular space] -> ADP C10H12N5O10P2 [cytosol] + H+ [cytosol] + Phosphate [cytosol] + L-Proline [cytosol]
   Genes: ABAYE3090

2. L proline reversible transport via proton symport
   H+ [extracellular space] + L-Proline [extracellular space] -> H+ [cytosol] + L-Proline [cytosol]
   Genes: ABAYE1328 or ABAYE2834

3. Na+/Proline-L symporter
   Sodium [extracellular space] + L-Proline [extracellular space] -> Sodium [cytosol] + L-Proline [cytosol]
   Genes: ABAYE2105

Genes: ABAYE3090, ABAYE1328, ABAYE2834, ABAYE2105